(S)-lactate fermentation to propanoate, acetate and hydrogen in an organism or community that the file does not name
Subsystem of filtered-Reactions.tbl (DriesClose/Validation-PaRMMoSaHN), a genome-scale metabolic model of an organism or community that the file does not name. It holds 7 reactions and 11 genes.

1. ATP:acetate phosphotransferase, EC 2.7.2.1
   ATP + Acetate <-> ADP + Acetylphosphate  (cytosol)
   Genes: HFBJIN_06555

2. (S)-Lactate:NAD+ oxidoreductase, EC 1.1.1.27
   NAD + L-Lactate <-> H+ + Pyruvate + NADH  (cytosol)
   Genes: HFBJIN_05510 or HFBJIN_14420 or HFBJIN_20700 or HFBJIN_25060

3. Acetyl-CoA:formate C-acetyltransferase, EC 2.3.1.54
   Pyruvate + CoA -> Formate + Acetyl-CoA  (cytosol)
   Genes: HFBJIN_05485 or HFBJIN_05495

4. Pyruvate:carbon-dioxide ligase (ADP-forming), EC 6.4.1.1
   Pyruvate + ATP + H2CO3 -> Phosphate + H+ + ADP + Oxaloacetate  (cytosol)
   Genes: HFBJIN_25400

5. (S)-malate hydro-lyase (fumarate-forming), EC 4.2.1.2
   L-Malate <-> H2O + Fumarate  (cytosol)
   Genes: HFBJIN_12180 or HFBJIN_16740 or HFBJIN_16900

6. 3-Mercaptolactate:NAD+ oxidoreductase, EC 1.1.1.27
   NAD + 3-Mercaptolactate <-> H+ + NADH + Mercaptopyruvate  (cytosol)
   Genes: HFBJIN_05510 or HFBJIN_14420 or HFBJIN_20700 or HFBJIN_25060

7. propanoyl-CoA:formate C-propanoyltransferase, EC 2.3.1.54
   CoA + 2-Oxobutyrate -> Formate + Propionyl-CoA  (cytosol)
   Genes: HFBJIN_05485 or HFBJIN_05495